Exchange and demand reactions in an organism or community that the file does not name
Subsystem of GSMM_BcAH187_C3 (1) (jplfaria/play), a genome-scale metabolic model of an organism or community that the file does not name. It holds 228 reactions.

Boundary reactions, extracellular space, both ways: D-Glucose; H2O; 1,4-alpha-D-glucan; 2',3'-Cyclic AMP; 2',3'-Cyclic CMP; 2',3'-Cyclic GMP; 2',3'-Cyclic UMP; 2-Dehydro-D-gluconate; H+; Bicarbonate; 2 Hydroxymethyl phenol; 2-Phosphoglycolate; D-Glycerate 2-phosphate; L-Leucine; 3'-AMP; 3'-cmp; 3'-GMP; 3 Hydroxyphenylacetic acid; 3-Methylbutanoic acid; 3-Phospho-D-glycerate; 3'-UMP; 4-Hydroxybenzaldehyde; L-Alanine; Chloride; Dextrin; L-Arabinose; L Arabinitol; 4-Aminobutanoate; Acetoacetate; Acetaldehyde; N-Acetyl-D-glucosamine; Acetate; Choline; N-Acetylneuraminate; Phosphate; Riboflavin; R Acetoin; Adenosine; Inosine; Ammonium; 2-Oxoglutarate; L-Malate; D-Alanyl-D-alanine; L-Asparagine; D-Alanine; L-Glutamine; Glycine; L-Serine; L-Threonine; L-Arginine; Allantoin; AMP; Cys-Gly; Maltose; Maltotriose; Starch n=1200 repeat units (300 repeat units amylose, 900 repeat units amylopectin, corresponds to potatoe starch); D Arabinose; Fe3+; Arbutin; L-Lysine; Ornithine; L-Aspartate; L-Phenylalanine; Potassium; L-Proline; Beta-Alanine; Cellobiose; Methanol; Butanesulfonate; Butyrate (n-C4:0); Benzaldehyde; Benzoate; Calcium; 1,5-Diaminopentane; Cellulose (n=4 repeating units); Citrate; Magnesium; Mn2+; Co2+; Zinc; Succinate; Formate; Oxalate; CMP; CO2; L-Carnitine; Cu2+; O2; L-Cystathionine; L-Glutamate; Cytidine; Deoxyadenosine; DAMP; Decanoate (n-C10:0); DCMP; Deoxycytidine; DGMP; D-Lactate; Dimethyl sulfide; Dimethyl sulfoxide; Deoxyribose; D-Serine; DTMP; Deoxyuridine; Celluose (n=500 repeating units, beta-1,4 glc); D-Galacturonate; Ethanolamine; Ethanesulfonate; Ethanol; H2; Fe2+; D-Fructose; L-Fucose; Fumarate; Sn-Glycero-3-phosphocholine; Sn-Glycero-3-phospho-1-inositol; Glycerophosphoserine; Galactitol; D-Glucosamine; Reduced glutathione; Glucomannan (n=4 repeat units, glc beta-1,4 man); Glucomannan (n=600 repeat units, glc beta-1,4 man); Glucomannan (n=6 repeat units, glc beta-1,4 man); D Gluconate; D-Glucuronate; Beta-1,3/1,4-glucan (Barley, n=1500, Glc beta1->3,4 Glc); Beta-1,3/1,4-glucan (Barley, n=6, Glc beta1->3,4 Glc); Beta-1,3/1,4-glucan (Barley, n=4, Glc beta1->3,4 Glc); Glycerol 3-phosphate; Glycine betaine; Glycolate; Glycerol; GMP; Oxidized glutathione; Hydrogen peroxide; Guanine; Hydrogen sulfide; Protoheme; Hexanesulfonate; L-Histidine; 4-Hydroxyphenylacetate; Hydroquinone; Hypoxanthine; Taurine; L-Isoleucine; IMP; Myo-Inositol; Isethionate; Lactose; L-alanine-D-glutamate.

Boundary reactions, extracellular space, both ways: L-Cysteate; L-Lactate; Maltoheptaose; Maltohexaose; Maltopentaose; Maltotetraose; D-Mannose; Two linked disacharide pentapeptide murein units (uncrosslinked, middle of chain); Two disacharide linked murein units, pentapeptide crosslinked tetrapeptide (A2pm->D-ala) (middle of chain); Two disacharide linked murein units, pentapeptide corsslinked tripeptide (A2pm->A2pm) (middle of chain); Three linked disacharide pentapeptide murein units (uncrosslinked, middle of chain); Three disacharide linked murein units (pentapeptide crosslinked tetrapeptide (A2pm->D-ala) tetrapeptide corsslinked tetrapeptide (A2pm->D-ala)) (middle of chain); Two disacharide linked murein units, tetrapeptide corsslinked tetrapeptide (A2pm->D-ala) (middle of chain); Three disacharide linked murein units (tetrapeptide crosslinked tetrapeptide (A2pm->D-ala) & tetrapeptide corsslinked tetrapeptide (A2pm->D-ala)) (middle of chain); Two linked disacharide pentapeptide and tetrapeptide murein units (uncrosslinked, middle of chain); Two linked disacharide tetrapeptide murein units (uncrosslinked, middle of chain); Two linked disacharide tetrapeptide and tripeptide murein units (uncrosslinked, middle of chain); Two linked disacharide pentapeptide and tripeptide murein units (uncrosslinked, middle of chain); Melibiose; L-Methionine; L Methionine S oxide; L methionine R oxide; D-Mannitol; Molybdate; Undecaprenyl-diphospho-N-acetylmuramoyl-(N-acetylglucosamine)-L-ala-D-glu-meso-2,6-diaminopimeloyl-D-ala-D-ala; Undecaprenyl diphosphate; Methanesulfonate; NMN; Nitrite; UMP; Nitrate; Nitric oxide; Uridine; Undecaprenyl diphosphate galactose-rhamnose-mannose-abequose-acetyl; Octanoate (n-C8:0); L Ornithine; Phenylacetic acid; Phosphoenolpyruvate; (R)-Pantothenate; Propionate (n-C3:0); L-Prolinylglycine; O-Phospho-L-serine; Putrescine; Pullulan (n=1200 repeat units, alpha-1,4 and alph-1,6 bounds); Pyruvate; Sulfate; Urate; L-Tryptophan; L-Tyrosine; L-Valine; Raffinose; Spermidine; Urea; D-Ribose; L-Rhamnose; Salmochelin-S4; Salicin; D-Sorbitol; Sulfite; Sulfur; Sucrose; Sulfoacetate; Thiamin; Thymidine; Toluene; Trehalose; Thiosulfate; Undecaprenyl phosphate; Uracil; Xanthine; Xanthosine 5'-phosphate; D-Xylose.

Boundary reactions, cytosol, leaves the system: P-Cresol; 5'-deoxyribose; Bis-molybdopterin guanine dinucleotide; Lipoate (protein bound); (2R,4S)-2-methyl-2,3,3,4-tetrahydroxytetrahydrofuran; Siroheme.